Geraniol degradation in Haematospirillum jordaniae
Subsystem of 1549855.20 (emmamglass/ProbioticsAndWomensHealth), a genome-scale metabolic model of Haematospirillum jordaniae. It holds 4 reactions and 4 genes.
The model file names no subsystems; reactions are grouped by the subsystem or pathway that their identifiers have in BiGG, VMH, KEGG or MetaCyc, so a group may be only a fragment of its pathway.
The model names genes by KEGG entries, such as hjo:AY555_08130. These are probably homologs, not this organism's own genes.

- (2E)-5-Methylhexa-2,4-dienoyl-CoA + H2O ⇌ 3-Hydroxy-5-methylhex-4-enoyl-CoA in the cytosol. 3-hydroxy-5-methylhex-4-enoyl-CoA hydro-lyase (EC 4.2.1.-, 4.2.1.17), encoded by hjo:AY555_08130 or hjo:AY555_04425 or pagr:E2H98_11080.
- NAD + 3-Hydroxy-5-methylhex-4-enoyl-CoA ⇌ 5-Methyl-3-oxo-4-hexenoyl-CoA + NADH + H+ in the cytosol. 3-hydroxy-5-methylhex-4-enoyl-CoA:NAD+ oxidoreductase (EC 1.1.1.35), encoded by pagr:E2H98_11080.
- 5-Methyl-3-oxo-4-hexenoyl-CoA + CoA ⇌ Acetyl-CoA + Dimethylacryloyl-CoA in the cytosol. 3-methylcrotonyl-CoA:acetyl-CoA C-acyltransferase (EC 2.3.1.-, 2.3.1.16), encoded by hjo:AY555_07145.
- 7-Methyl-3-oxo-6-octenoyl-CoA + CoA ⇌ 5-Methylhex-4-enoyl-CoA + Acetyl-CoA in the cytosol. 7-methyl-3-oxo-6-octenoyl-CoA:acetyl-CoA C-acyltransferase (EC 2.3.1.-, 2.3.1.16), encoded by hjo:AY555_07145.

Genes: hjo:AY555_08130, hjo:AY555_04425, pagr:E2H98_11080, hjo:AY555_07145